One subsystem of Gut microbiome atlas model msp_0279, a genome-scale metabolic model of Cloacibacillus porcorum (metagenomic species pangenome msp_0279): 3 reactions.
The model file names no subsystems; reactions are grouped by the subsystem or pathway that their identifiers have in BiGG, VMH, KEGG or MetaCyc, so a group may be only a fragment of its pathway.

1. (S)-3-Hydroxy-3-methylglutaryl-CoA acetoacetate-lyase, EC 4.1.3.4
   HMG-CoA ⇌ Acetyl-CoA + Acetoacetate  (cytosol)

2. Succinyl-CoA:3-oxo-acid CoA-transferase, EC 2.8.3.5
   Succinyl-CoA + Acetoacetate ⇌ Succinate + Acetoacetyl-CoA  (cytosol)

3. Acetoacetate carboxy-lyase, EC 4.1.1.4
   H+ + Acetoacetate → CO2 + Acetone  (cytosol)

Subsystem: Synthesis and degradation of ketone bodies